AGORA2 Helicobacter pylori Hp A 9: Methionine and cysteine metabolism
Organism: Helicobacter pylori Hp A 9
13 reactions and 13 genes.
Reactions are grouped by the subsystem they have in other AGORA2 strains.

1. 3-Mercaptopyruvate Sulfurtransferase, EC 2.8.1.2
   hydrogen cyanide + 3-mercaptopyruvate => H+ + Pyruvate + thiocyanate  (cytoplasm)
   Genes: WP_000376927.1 or AYS31_RS07095 or WP_001155604.1
   KEGG R03106; MetaNetX MNXR101422

2. L-methionine-S-oxide reductase, reversible, EC 1.8.4.13, 1.8.4.14
   L-Methionine Sulfoxide + Reduced thioredoxin <=> H2O + L-methionine + Oxidized thioredoxin  (cytoplasm)
   Genes: AYS31_RS01265
   MetaNetX MNXR83306

3. Methionine Adenosyltransferase, EC 2.5.1.6
   ATP + H2O + L-methionine => S-Adenosyl-L-methionine + phosphate + Diphosphate  (cytoplasm)
   Genes: AYS31_RS01135
   Rhea 21083; KEGG R00177; MetaNetX MNXR101407

4. S-adenosyl-L-methionine:S-adenosyl-L-methionine 3-amino-3-carboxypropyltransferase
   3 S-Adenosyl-L-methionine <=> 3 5-Methylthioadenosine + 4 H+ + Nicotianamine  (cytoplasm)
   Genes: WP_001877232.1

5. cysteine synthase (Thiosulfate), EC 2.5.1.47
   O-Acetyl-L-serine + Reduced thioredoxin + thiosulfate(2-) <=> Acetate + L-cysteine + H+ + Sulfite + Oxidized thioredoxin  (cytoplasm)
   Genes: WP_001877232.1
   MetaNetX MNXR82091

6. Cysteine Desulfhydrase, EC 4.4.1.1
   L-cysteine + H2O => Hydrogen sulfide + Ammonium + Pyruvate  (cytoplasm)
   Genes: AYS31_RS00690 or WP_001242805.1
   MetaNetX MNXR82085

7. cysteine synthase, EC 2.5.1.47
   O-Acetyl-L-serine + Hydrogen sulfide => Acetate + L-cysteine + H+  (cytoplasm)
   Genes: 992034.3.148_8.peg
   MetaNetX MNXR30965

8. 3-Mercaptopyruvate:Cyanide Sulfurtransferase, EC 2.8.1.2
   3-mercaptopyruvate + Sulfite => Pyruvate + thiosulfate(2-)  (cytoplasm)
   Genes: WP_001155604.1 or WP_000376927.1 or AYS31_RS07095
   Rhea 21743; KEGG R03105

9. S-ribosylhomocysteine cleavage enzyme, EC 4.4.1.21
   S-Ribosyl-L-homocysteine => 4,5-dihydroxy-2,3-pentanedione + L-homocysteine  (cytoplasm)
   Genes: AYS31_RS00685 or WP_000856650.1
   MetaNetX MNXR4623

10. Cystathionine Beta-Synthase, EC 4.2.1.22
   L-homocysteine + L-serine => L-cystathionine + H2O  (cytoplasm)
   Genes: 992034.3.148_8.peg
   Rhea 10115; KEGG R01290; MetaNetX MNXR97019

11. Cystathionine G-Lyase, EC 4.4.1.1
   L-cystathionine + H2O => 2-Oxobutanoate + L-cysteine + Ammonium  (cytoplasm)
   Genes: AYS31_RS00690
   Rhea 14008; KEGG R01001; MetaNetX MNXR97012

12. Serine acetyltransferase (EC 2.3.1.30)
   Acetyl-CoA + L-serine => O-Acetyl-L-serine + CoA  (cytoplasm)
   Genes: 992034.3.1317_1.peg
   MetaNetX MNXR4808

13. L-Serine Ammonia-Lyase Ec:4.3.1.17
   L-serine => Ammonium + Pyruvate  (cytoplasm)
   Genes: AYS31_RS00825 and AYS31_RS00825
   MetaNetX MNXR84190

Genes: WP_001877232.1, AYS31_RS00690, WP_001242805.1, 992034.3.148_8.peg, WP_001155604.1, WP_000376927.1, AYS31_RS07095, AYS31_RS01135, AYS31_RS01265, AYS31_RS00685, WP_000856650.1, 992034.3.1317_1.peg, AYS31_RS00825